Unassigned in Escherichia coli KTE60
Subsystem of AGORA2 Escherichia coli KTE60, a genome-scale metabolic model of Escherichia coli KTE60, version 2.01. It holds 5 reactions and 8 genes.

1. Propanoate:CoA ligase (AMP-forming) irreversible (r0318i)
   ATP + H+ + Propionate -> Propinol adenylate + Diphosphate  (cytosol)
   Genes: A1SS_RS22625 or WP_001557514.1

2. Propinol Adenylate:Coa Ligase (AMP-Forming) Ec:6.2.1.17 Ec:6.2.1.1 (r0220)
   Propinol adenylate + CoA <-> AMP + H+ + Propanoyl-CoA  (cytosol)
   Genes: A1SS_RS22625 or WP_001557514.1
   MetaNetX MNXR5630

3. ATP:(R)-Glycerate 3-Phosphotransferase Ec:2.7.1.31 (r0339)
   ATP + D-glycerate -> 3-Phospho-D-glycerate + ADP + H+  (cytosol)
   Genes: (WP_001304820.1 or A1SS_RS07955) or (WP_001443142.1 or A1SS_RS18065 or A1SS_RS02225)
   MetaNetX MNXR2756

4. Isocitrate:NADP+ Oxidoreductase (Decarboxylating) Ec:1.1.1.42 (r0422)
   Isocitrate + NADP+ <-> oxalatosuccinate(3-) + H+ + NADPH  (cytosol)
   Genes: A1SS_RS04770
   KEGG R01899; MetaNetX MNXR105340

5. Oxalosuccinate:NADP+ Oxidoreductase (Decarboxylating) Ec:1.1.1.42 (r0082)
   oxalatosuccinate(3-) + H+ -> 2-Oxoglutarate + CO2  (cytosol)
   Genes: A1SS_RS04770
   KEGG R00268; MetaNetX MNXR105305

Genes: A1SS_RS04770, A1SS_RS22625, WP_001557514.1, WP_001304820.1, A1SS_RS07955, WP_001443142.1, A1SS_RS18065, A1SS_RS02225